AGORA2 Ruminococcaceae nov ERR1022317: genome-scale metabolic model of Ruminococcaceae nov ERR1022317 (version 2.01)
AGORA2 reconstructs the metabolism of human-associated microbes: drafts from KBase/ModelSEED refined with the DEMETER pipeline (Heinken et al. 2023, PMID 36658342).

The model has 822 reactions, 798 metabolites and 480 genes. Metabolites by compartment: cytosol 709, extracellular space 89.

Subsystems (reactions, genes):
- Glycerophospholipid metabolism: 111, 11
- Exchange/demand reaction: 98, 104
- Transport, extracellular: 92, 49
- Fatty acid synthesis: 87, 8
- Nucleotide interconversion: 33, 19
- Cell wall biosynthesis: 28, 18
- Glycolysis/gluconeogenesis: 25, 23
- Valine, leucine, and isoleucine metabolism: 19, 11
- Peptide metabolism: 18, 3
- Folate metabolism: 17, 9
- NAD metabolism: 16, 9
- Ubiquinone and other terpenoid-quinone biosynthesis: 14, 1
- Arginine and proline metabolism: 13, 15
- Methionine and cysteine metabolism: 13, 14
- Pyruvate metabolism: 13, 13
- Pyrimidine synthesis: 13, 17
- Purine synthesis: 11, 10
- Terpenoid backbone biosynthesis: 11, 8
- CoA synthesis: 10, 7
- Glycine, serine, alanine, and threonine metabolism: 10, 9
- Histidine metabolism: 10, 12
- Phenylalanine metabolism: 10, 11
- Pentose phosphate pathway: 10, 9
- Vitamin B2 metabolism: 9, 6
- Vitamin B12 metabolism: 8, 2
- Aminosugar metabolism: 8, 10
- Tryptophan metabolism: 8, 7
- Vitamin B6 metabolism: 7, 6
- Purine catabolism: 7, 3
- Citric acid cycle: 7, 5
- Thiamine metabolism: 7, 9
- Alanine and aspartate metabolism: 6, 8
- Pyrimidine catabolism: 6, 6
- Urea cycle: 5, 4
- Glutamate metabolism: 5, 8
- Lysine metabolism: 4, 4
- Reactions with no subsystem: 4, 6
- Heme synthesis: 4, 4
- Cholesterol metabolism: 4, 3
- Galactose metabolism: 4, 5
- Starch and sucrose metabolism: 4, 5
- Propanoate metabolism: 3, 4
- Sulfur metabolism: 3, 5
- Unassigned: 3, 3
- Tyrosine metabolism: 3, 5
- Fatty acid oxidation: 2, 3
- Glutathione metabolism: 2, 3
- Fructose and mannose metabolism: 2, 3
- tRNA Charging: 2, 2
- Nucleotide salvage pathway: 2, 1
- Glyoxylate and dicarboxylate metabolism: 2, 5
- ROS detoxification: 2, 3
- Beta-alanine metabolism: 1, 1
- Biotin metabolism: 1, 3
- Tetrahydrobiopterin metabolism: 1, 1
- Miscellaneous: 1, 0
- Squalene and cholesterol synthesis: 1, 0
- Oxidative phosphorylation: 1, 1
- Nucleotide sugar metabolism: 1, 1